44742.4 (emmamglass/ProbioticsAndWomensHealth): Ether lipid metabolism
Organism: Desulfovibrio fairfieldensis
3 reactions and 2 genes.
The model file names no subsystems; reactions are grouped by the subsystem or pathway that their identifiers have in BiGG, VMH, KEGG or MetaCyc, so a group may be only a fragment of its pathway.
Identifiers like sku:Sulku_2659 are KEGG genes, often of other species, which seem to stand in for this genome's matching genes.

- 1-Radyl-2-acyl-sn-glycero-3-phosphocholine + H2O <-> 1-Alkyl-sn-glycero-3-phosphocholine + Carboxylic acid + H+ in the cytosol. Plasmanylcholine 2-acylhydrolase (EC 3.1.1.4), encoded by sku:Sulku_2659.
- Plasmenylethanolamine + H2O <-> 1-Alkenylglycerophosphoethanolamine + Carboxylic acid + H+ in the cytosol. Plasmenylethanolamine 2-acylhydrolase (EC 3.1.1.4), encoded by sku:Sulku_2659.
- H2O + Plasmenylethanolamine <-> Aminoethanol + 2-Acyl-1-(1-alkenyl)-sn-glycero-3-phosphate + H+ in the cytosol. R07385 (EC 3.1.4.4), encoded by nba:CUN60_01915.

Genes: sku:Sulku_2659, nba:CUN60_01915